Membrane Lipid Metabolism in Escherichia coli str. K-12 substr. MG1655
Subsystem of IGPS (BioSystemsUM/BioISO), a genome-scale metabolic model of Escherichia coli str. K-12 substr. MG1655. It holds 41 reactions and 15 genes.

reaction | equation | compartment | EC | gene rule | PMID
acetyl-CoA acyltransferase (hexadecanoyl-CoA), (r) | 3-Oxooctadecanoyl-CoA + CoA <-> Acetyl-CoA + Palmitoyl-CoA (n-C16:0CoA) | cytoplasm | 2.3.1.16 | fadI [b2342] or fadA [b3845] | -
acetyl-CoA C-acetyltransferase | 2 Acetyl-CoA <-> Acetoacetyl-CoA + CoA | cytoplasm | 2.3.1.9 | atoB [b2224] or fadI [b2342] or fadA [b3845] | -
3-hydroxyacyl-CoA dehydrogenase (acetoacetyl-CoA) | Acetoacetyl-CoA + H+ + NADH <-> (S)-3-Hydroxybutanoyl-CoA + NAD+ | cytoplasm | 1.1.1.35 | fadB [b3846] or fadJ [b2341] | -
3-hydroxyacyl-CoA dehydratase (3-hydroxybutanoyl-CoA) | (S)-3-Hydroxybutanoyl-CoA <-> Crotonoyl-CoA + H2O | cytoplasm | 4.2.1.17 | fadB [b3846] or fadJ [b2341] | -
acyl-CoA dehydrogenase (butanoyl-CoA) | Butanoyl-CoA + FAD <-> Crotonoyl-CoA + FADH2 | cytoplasm | 1.3.99.2 | fadE [b0221] | -
acetyl-CoA C-acyltransferase (butanoyl-CoA) (r) | Acetyl-CoA + Butanoyl-CoA <-> 3-Oxohexanoyl-CoA + CoA | cytoplasm | 2.3.1.16 | fadI [b2342] or fadA [b3845] | -
3-hydroxyacyl-CoA dehydrogenase (3-oxohexanoyl-CoA) | 3-Oxohexanoyl-CoA + H+ + NADH <-> (S)-3-Hydroxyhexanoyl-CoA + NAD+ | cytoplasm | 1.1.1.35 | fadB [b3846] or fadJ [b2341] | -
3-hydroxyacyl-CoA dehydratase (3-hydroxyhexanoyl-CoA) | (S)-3-Hydroxyhexanoyl-CoA <-> H2O + trans-Hex-2-enoyl-CoA | cytoplasm | 4.2.1.17 | fadB [b3846] or fadJ [b2341] | -
acyl-CoA dehydrogenase (hexanoyl-CoA) | FAD + Hexanoyl-CoA (n-C6:0CoA) <-> FADH2 + trans-Hex-2-enoyl-CoA | cytoplasm | 1.3.99.3 | fadE [b0221] | -
acetyl-CoA C-acyltransferase (hexanoyl-CoA) (r) | Acetyl-CoA + Hexanoyl-CoA (n-C6:0CoA) <-> 3-Oxooctanoyl-CoA + CoA | cytoplasm | 2.3.1.16 | fadI [b2342] or fadA [b3845] | -
3-hydroxyacyl-CoA dehydrogenase (3-oxooctanoyl-CoA) | 3-Oxooctanoyl-CoA + H+ + NADH <-> (S)-3-Hydroxyoctanoyl-CoA + NAD+ | cytoplasm | 1.1.1.35 | fadB [b3846] or fadJ [b2341] | -
3-hydroxyacyl-CoA dehydratase (3-hydroxyoctanoyl-CoA) | (S)-3-Hydroxyoctanoyl-CoA <-> H2O + trans-Oct-2-enoyl-CoA | cytoplasm | 4.2.1.17 | fadB [b3846] or fadJ [b2341] | -
acyl-CoA dehydrogenase (octanoyl-CoA) | FAD + Octanoyl-CoA (n-C8:0CoA) <-> FADH2 + trans-Oct-2-enoyl-CoA | cytoplasm | 1.3.99.3 | fadE [b0221] | -
acetyl-CoA C-acyltransferase (octanoyl-CoA) (r) | Acetyl-CoA + Octanoyl-CoA (n-C8:0CoA) <-> 3-Oxodecanoyl-CoA + CoA | cytoplasm | 2.3.1.16 | fadI [b2342] or fadA [b3845] | -
3-hydroxyacyl-CoA dehydrogenase (3-oxodecanoyl-CoA) | 3-Oxodecanoyl-CoA + H+ + NADH <-> (S)-3-Hydroxydecanoyl-CoA + NAD+ | cytoplasm | 1.1.1.35 | fadB [b3846] or fadJ [b2341] | -
3-hydroxyacyl-CoA dehydratase (3-hydroxydecanoyl-CoA) | (S)-3-Hydroxydecanoyl-CoA <-> trans-Dec-2-enoyl-CoA + H2O | cytoplasm | 4.2.1.17 | fadB [b3846] or fadJ [b2341] | -
acyl-CoA dehydrogenase (decanoyl-CoA) | Decanoyl-CoA (n-C10:0CoA) + FAD <-> trans-Dec-2-enoyl-CoA + FADH2 | cytoplasm | 1.3.99.3 | fadE [b0221] | -
acetyl-CoA C-acyltransferase (decanoyl-CoA) (r) | Acetyl-CoA + Decanoyl-CoA (n-C10:0CoA) <-> 3-Oxododecanoyl-CoA + CoA | cytoplasm | 2.3.1.16 | fadI [b2342] or fadA [b3845] | -
3-hydroxyacyl-CoA dehydrogenase (3-oxododecanoyl-CoA) | 3-Oxododecanoyl-CoA + H+ + NADH <-> (S)-3-Hydroxydodecanoyl-CoA + NAD+ | cytoplasm | 1.1.1.35 | fadB [b3846] or fadJ [b2341] | -
3-hydroxyacyl-CoA dehydratase (3-hydroxydodecanoyl-CoA) | (S)-3-Hydroxydodecanoyl-CoA <-> trans-Dodec-2-enoyl-CoA + H2O | cytoplasm | 4.2.1.17 | fadB [b3846] or fadJ [b2341] | -
acyl-CoA dehydrogenase (dodecanoyl-CoA) | Dodecanoyl-CoA (n-C12:0CoA) + FAD <-> trans-Dodec-2-enoyl-CoA + FADH2 | cytoplasm | 1.3.99.3 | fadE [b0221] | -
acetyl-CoA C-acyltransferase (dodecanoyl-CoA) (r) | Acetyl-CoA + Dodecanoyl-CoA (n-C12:0CoA) <-> 3-Oxotetradecanoyl-CoA + CoA | cytoplasm | 2.3.1.16 | fadI [b2342] or fadA [b3845] | -
3-hydroxyacyl-CoA dehydrogenase (3-oxotetradecanoyl-CoA) | 3-Oxotetradecanoyl-CoA + H+ + NADH <-> (S)-3-Hydroxytetradecanoyl-CoA + NAD+ | cytoplasm | 1.1.1.35 | fadB [b3846] or fadJ [b2341] | -
3-hydroxyacyl-CoA dehydratase (3-hydroxytetradecanoyl-CoA) | (S)-3-Hydroxytetradecanoyl-CoA <-> H2O + trans-Tetradec-2-enoyl-CoA | cytoplasm | 4.2.1.17 | fadB [b3846] or fadJ [b2341] | -
acyl-CoA dehydrogenase (tetradecanoyl-CoA) | FAD + Tetradecanoyl-CoA (n-C14:0CoA) <-> FADH2 + trans-Tetradec-2-enoyl-CoA | cytoplasm | 1.3.99.3 | fadE [b0221] | -
3-cis-2-trans-enoyl-CoA isomerase | Tetradecenoyl-CoA (n-C14:1CoA) <-> trans-Tetradec-2-enoyl-CoA | cytoplasm | 5.3.3.8 | fadB [b3846] | -
acetyl-CoA C-acyltransferase (tetradecanoyl-CoA) (r) | Acetyl-CoA + Tetradecanoyl-CoA (n-C14:0CoA) <-> 3-Oxohexadecanoyl-CoA + CoA | cytoplasm | 2.3.1.16 | fadI [b2342] or fadA [b3845] | -
3-hydroxyacyl-CoA dehydrogenase (3-oxohexadecanoyl-CoA) | 3-Oxohexadecanoyl-CoA + H+ + NADH <-> (S)-3-Hydroxyhexadecanoyl-CoA + NAD+ | cytoplasm | 1.1.1.35 | fadB [b3846] or fadJ [b2341] | -
3-hydroxyacyl-CoA dehydratase (3-hydroxyhexadecanoyl-CoA) | (S)-3-Hydroxyhexadecanoyl-CoA <-> H2O + trans-Hexadec-2-enoyl-CoA | cytoplasm | 4.2.1.17 | fadB [b3846] or fadJ [b2341] | -
acyl-CoA dehydrogenase (hexadecanoyl-CoA) | FAD + Palmitoyl-CoA (n-C16:0CoA) <-> FADH2 + trans-Hexadec-2-enoyl-CoA | cytoplasm | 1.3.99.3 | fadE [b0221] | -
3-cis-2-trans-enoyl-CoA isomerase | Hexadecenoyl-CoA (n-C16:1CoA) <-> trans-Hexadec-2-enoyl-CoA | cytoplasm | 5.3.3.8 | fadB [b3846] | -
acetyl-CoA carboxylase | Acetyl-CoA + ATP + Bicarbonate -> ADP + H+ + Malonyl-CoA + Phosphate | cytoplasm | 6.4.1.2 | accA [b0185] and accD [b2316] and accB [b3255] and accC [b3256] | -
Malonyl-CoA-ACP transacylase | acyl carrier protein + Malonyl-CoA <-> CoA + Malonyl-[acyl-carrier protein] | cytoplasm | 2.3.1.39 | acpP [b1094] and fabD [b1092] | -
beta-ketoacyl-ACP synthase | Acetyl-ACP + H+ + Malonyl-[acyl-carrier protein] -> acyl carrier protein + Acetoacetyl-ACP + CO2 | cytoplasm | 2.3.1.41 | fabB [b2323] or fabF [b1095] | -
Acetyl-CoA ACP transacylase | acyl carrier protein + Acetyl-CoA <-> Acetyl-ACP + CoA | cytoplasm | 2.3.1.38 | acpP [b1094] and fabH [b1091] | -
beta-ketoacyl-ACP synthase (2) | Acetyl-CoA + H+ + Malonyl-[acyl-carrier protein] -> Acetoacetyl-ACP + CO2 + CoA | cytoplasm | 2.3.1.180 | fabH [b1091] | -
Malonyl-ACP decarboxylase | H+ + Malonyl-[acyl-carrier protein] -> Acetyl-ACP + CO2 | cytoplasm | 2.3.1, 4.1.1.87 | fabB [b2323] | -
acyl-CoA dehydrogenase (octadecanoyl-CoA) | FAD + Stearoyl-CoA (n-C18:0CoA) <-> FADH2 + trans-Octadec-2-enoyl-CoA | cytoplasm | 1.3.99.3 | fadE [b0221] | -
3-cis-2-trans-enoyl-CoA isomerase | Octadecenoyl-CoA (n-C18:1CoA) <-> trans-Octadec-2-enoyl-CoA | cytoplasm | 5.3.3.8 | fadB [b3846] | -
3-hydroxyacyl-CoA dehydratase (3-hydroxyoctadecanoyl-CoA) | (S)-3-Hydroxyoctadecanoyl-CoA <-> H2O + trans-Octadec-2-enoyl-CoA | cytoplasm | 4.2.1.17 | fadB [b3846] or fadJ [b2341] | -
3-hydroxyacyl-CoA dehydrogenase (3-oxooctadecanoyl-CoA), peroxisomal | 3-Oxooctadecanoyl-CoA + H+ + NADH <-> (S)-3-Hydroxyoctadecanoyl-CoA + NAD+ | cytoplasm | 1.1.1.35 | fadB [b3846] or fadJ [b2341] | -

Genes: atoB, fadI, fadA, accA, accD, accB, accC, fadE, acpP, fabH, fadB, fadJ, fabB, fabF, fabD